Inositol phosphate metabolism in Enterococcus faecalis TX4244
Subsystem of AGORA2 Enterococcus faecalis TX4244, a genome-scale metabolic model of Enterococcus faecalis TX4244, version 2.01. It holds 11 reactions and 13 genes.

1. ATP:1D-Myo-Inositol-1, 3, 4, 6-Tetrakisphosphate 5-Phosphotransferase (HMR_6568), EC 2.7.1.140
   ATP + myo-inositol 1,3,4,6-tetrakisphosphate(8-) → ADP + H+ + myo-inositol 1,3,4,5,6-pentakisphosphate(10-)  (cytosol)
   Genes: HMPREF9497_RS13750 or WP_002394523.1 or HMPREF9497_RS11775

2. Myo-Inositol 1-Phosphatase (MI1PP), EC 3.1.3.25
   H2O + 1D-myo-inositol 1-phosphate(2-) → myo-inositol + phosphate  (cytosol)
   Genes: HMPREF9497_RS15485

3. inositol 2 dehydrogenase (INS2D), EC 1.1.1.18
   myo-inositol + NAD+ → 2-Inosose + H+ + NADH  (cytosol)
   Genes: HMPREF9497_RS14960 or (WP_002356825.1 or WP_002356824.1)

4. 2-Inosose dehydratase (2INSD), EC 4.2.1.44
   2-Inosose → D-2,3-Diketo 4-deoxy-epi-inositol + H2O  (cytosol)
   Genes: HMPREF9497_RS14955

5. D-2,3-Diketo 4-deoxy-epi-inositol dehydratase (DKDID), EC 3.7.1
   D-2,3-Diketo 4-deoxy-epi-inositol + H2O → 2-deoxy-5-keto-D-gluconic acid + H+  (cytosol)
   Genes: HMPREF9497_RS14980

6. 5-deoxy-glucuronate isomerase (EC 5.3.1.-) (5DGCLURI), EC 5.3.1.30
   5-Deoxy glucuronic acid ⇌ 2-deoxy-5-keto-D-gluconic acid  (cytosol)
   Genes: WP_002378524.1 or HMPREF9497_RS14975

7. 2-Deoxy-5-Keto-D-gluconate kinase (D5KGK), EC 2.7.1.92
   ATP + 2-deoxy-5-keto-D-gluconic acid → ADP + 6-phosphonato-5-dehydro-2-deoxy-D-gluconate(3-) + H+  (cytosol)
   Genes: (HMPREF9497_RS14975 or WP_002378524.1) and HMPREF9497_RS14985

8. D-2,3-Dikety 4-deoxy-epi-inisitol dehydratase (DKDID2), EC 3.7.1.22
   D-2,3-Diketo 4-deoxy-epi-inositol + H2O → 5-Deoxy glucuronic acid + H+  (cytosol)
   Genes: HMPREF9497_RS14980

9. Myo-Inositol 3-Phosphatase (MI3PP), EC 3.1.3.25
   H2O + 1D-myo-inositol 3-phosphate(2-) → myo-inositol + phosphate  (cytosol)
   Genes: HMPREF9497_RS15485

10. Myo-Inositol 4-Phosphatase (MI4PP), EC 3.1.3.25
   H2O + 1D-myo-inositol 4-phosphate(2-) → myo-inositol + phosphate  (cytosol)
   Genes: HMPREF9497_RS15485

11. ATP:1-phosphatidyl-1D-myo-inositol-4-phosphate 5-phosphotransferase (PMIPPT)
   ATP + 1-phosphatidyl-1D-myo-inositol 4-phosphate(3-) ⇌ ADP + H+ + phosphatidylinositol 4,5-bisphosphate  (cytosol)
   Genes: WP_002380299.1

Genes: HMPREF9497_RS14955, WP_002378524.1, HMPREF9497_RS14975, HMPREF9497_RS14985, HMPREF9497_RS14980, HMPREF9497_RS13750, WP_002394523.1, HMPREF9497_RS11775, HMPREF9497_RS14960, WP_002356825.1, WP_002356824.1, HMPREF9497_RS15485, WP_002380299.1